AGORA2 Escherichia coli O104 H4 str Ec11 9941: Vitamin B2 metabolism
Organism: Escherichia coli O104 H4 str Ec11 9941
14 reactions and 18 genes.

- D-ribulose 5-phosphate(2-) => 3,4-dihydroxy-2-butanone 4-phosphate + Formate + H+ in the cytosol. 3,4-Dihydroxy-2-butanone-4-phosphate synthase (EC 4.1.99.12), encoded by 1240759.3.1402_6.peg.
- 4-(1-D-Ribitylamino)-5-aminouracil + 3,4-dihydroxy-2-butanone 4-phosphate => 6,7-Dimethyl-8-(1-D-ribityl)lumazine + 2 H2O + phosphate in the cytosol. riboflavin synthase (EC 2.5.1.9), encoded by 1240759.3.3438_8.peg.
- 2 6,7-Dimethyl-8-(1-D-ribityl)lumazine => 4-(1-D-Ribitylamino)-5-aminouracil + Riboflavin in the cytosol. riboflavin synthase (EC 2.5.1.9), encoded by 1240759.3.5002_10.peg.
- ATP + Riboflavin => ADP + FMN + H+ in the cytosol. Riboflavin Kinase (EC 2.7.1.26), encoded by 1240759.3.3013_19_17.peg.
- ATP + FMN + H+ => FAD + Diphosphate in the cytosol. FMN Adenylyltransferase (EC 2.7.7.2), encoded by 1240759.3.3013_19_17.peg.
- FMN + H+ + NADH => Reduced FMN + NAD+ in the cytosol. FMN reductase (EC 1.5.1.29), encoded by WP_001028096.1 or AK817_RS20185.
- 2,5-Diamino-6-(ribosylamino)-4-(3H)-pyrimidinone 5-phosphate + H2O + H+ => 5-Amino-6-(5-phosphoribosylamino)uracil + Ammonium in the cytosol. diaminohydroxyphosphoribosylaminopryrimidine deaminase (25drapp) (EC 3.5.4.26), encoded by 1240759.3.3437_2_5.peg.
- 5-Amino-6-(5-phosphoribosylamino)uracil + H+ + NADPH => 5-Amino-6-(5-phosphoribitylamino)uracil + NADP+ in the cytosol. 5-amino-6-(5-phosphoribosylamino)uracil reductase (EC 1.1.1.193), encoded by 1240759.3.3437_2_5.peg.
- 5-Amino-6-(5-phosphoribitylamino)uracil + H2O => 4-(1-D-Ribitylamino)-5-aminouracil + phosphate in the cytosol. pyrimidine phosphatase (EC 3.1.3.-), encoded by WP_001299673.1.
- 4 Fe2+ + 4 H+ + O2 => 4 Fe3+ + 2 H2O in the cytosol. Ferroxidase (EC 1.16.3.1), encoded by AK817_RS19535.
- GTP + 3 H2O => 2,5-Diamino-6-hydroxy-4-(5-phosphoribosylamino)-pyrimidine + Formate + 2 H+ + Diphosphate in the cytosol. GTP cyclohydrolase II (EC 3.5.4.25), encoded by 1240759.3.4587.peg.
- 2,5-Diamino-6-hydroxy-4-(5-phosphoribosylamino)-pyrimidine + H2O + H+ => 5-Amino-6-(5-phosphoribosylamino)uracil + Ammonium in the cytosol. diaminohydroxyphosphoribosylaminopyrimidine deaminase (EC 3.5.4.26), encoded by (AK817_RS17270 and AK817_RS17270) or (WP_001295158.1 or AK817_RS05700).
- ATP + GTP => AMP + Guanosine 3-diphosphate 5-triphosphate + H+ in the cytosol. GTP diphosphokinase (EC 2.7.6.5), encoded by AK817_RS05135 or AK817_RS10270 or WP_000226815.1.
- H2O + NMN => phosphate + N-Ribosylnicotinamide in the cytosol. 5-Nucleotidase (dTMP) (EC 3.1.3.35, 3.1.3.5, 3.1.3.89), encoded by AK817_RS17620 or AK817_RS12615.